Folate transport and metabolism - Neisseria meningitidis 053442 (serogroup C)
KEGG pathway nmn04981
Organism: Neisseria meningitidis 053442 (serogroup C) (Prokaryotes > Bacteria > Betaproteobacteria > Neisseria)
Derived from the reference map by orthology, which does not show that the pathway is active here.
Class: Organismal Systems > Digestive system

Genes
* folA (NMCC_1836): dihydrofolate reductase [K00287; EC 1.5.1.3]
* thyA (NMCC_1620): thymidylate synthase [K00560; EC 2.1.1.45]
* glyA (NMCC_0971): glycine hydroxymethyltransferase [K00600; EC 2.1.2.1]
* NMCC_2063: conserved hypothetical protein [K01934; EC 6.3.3.2]
